AGORA2 Enterococcus faecalis UAA702: Lysine metabolism
Organism: Enterococcus faecalis UAA702
7 reactions and 6 genes.

reaction | equation | compartment | EC | gene rule | PMID
4HTHDS: 4-hydroxy-tetrahydrodipicolinate synthase | L-Aspartate 4-semialdehyde + Pyruvate <-> 4-hydroxy-tetrahydrodipicolinate + H2O + H+ | cytosol | - | 1158640.3.1079.peg | -
4HTHDR: 4-hydroxy-tetrahydrodipicolinate reductase | 4-hydroxy-tetrahydrodipicolinate + H+ + NADH <-> H2O + NAD+ + 2,3,4,5-Tetrahydrodipicolinate | cytosol | - | 1158640.3.1385.peg | -
26DAPLLATi: L,L-diaminopimelate aminotransferase (irreversible) | L-glutamate + H2O + H+ + 2,3,4,5-Tetrahydrodipicolinate -> LL-2,6-Diaminoheptanedioate + 2-Oxoglutarate | cytosol | - | 1158640.3.1030.peg | -
DAPE: diaminopimelate epimerase | LL-2,6-Diaminoheptanedioate <-> meso-2,6-Diaminoheptanedioate | cytosol | 5.1.1.7 | UK1_RS05870 | -
ACEDIPIT: Acetyl-L,L-diaminopimelate aminotransferase | 2-Oxoglutarate + N6-Acetyl-LL-2,6-diaminoheptanedioate <-> N Acetyl L 2 amino 6 oxopimelate + L-glutamate | cytosol | 2.6.1.- | 1158640.3.1031.peg | -
DAPDAi: N-acetyl-L,L-diaminopimelate deacetylase irreversible | H2O + N6-Acetyl-LL-2,6-diaminoheptanedioate -> LL-2,6-Diaminoheptanedioate + Acetate | cytosol | - | 1158640.3.378_17.peg | -
LYSDC: lysine decarboxylase | H+ + L-lysine -> 1,5-Diaminopentane + CO2 | cytosol | 4.1.1.18 | - | -

Genes: 1158640.3.1030.peg, 1158640.3.1385.peg, 1158640.3.1079.peg, 1158640.3.1031.peg, 1158640.3.378_17.peg, UK1_RS05870